Fatty acid metabolism - Pungitius pungitius (ninespine stickleback) (part 1 of 2)
KEGG pathway ppug01212
Organism: Pungitius pungitius (ninespine stickleback) (Eukaryotes > Animals > Fishes > other Teleostei)
The steps and any description are KEGG's general ones. This genome's genes are matched to them by orthology.
Class: Pathway map

Fatty acid biosynthesis, elongation (module M00083, complete in this genome):
(1) Acetyl-[acyl-carrier protein] + Malonyl-[acyl-carrier protein] => Acetoacetyl-[acp]. Acetyl-[acyl-carrier protein] + Malonyl-[acyl-carrier protein] <=> Acetoacetyl-[acp] + CO2 + Acyl-carrier protein (R04355, EC 2.3.1.179, 2.3.1.85). Catalysed by fatty acid synthase, animal type: fasn (119213101); 3-oxoacyl-[acyl-carrier-protein] synthase II: oxsm (119219611).
(2) Acetoacetyl-[acp] => (3R)-3-Hydroxybutanoyl-[acyl-carrier protein]. (3R)-3-Hydroxybutanoyl-[acyl-carrier protein] + NADP+ <=> Acetoacetyl-[acp] + NADPH + H+ (R04533, EC 2.3.1.85, 1.1.1.-). Catalysed by fatty acid synthase, animal type: fasn; carbonyl reductase 4 / 3-oxoacyl-[acyl-carrier protein] reductase beta subunit: cbr4 (119216782).
(3) (3R)-3-Hydroxybutanoyl-[acyl-carrier protein] => But-2-enoyl-[acyl-carrier protein]. (3R)-3-Hydroxybutanoyl-[acyl-carrier protein] <=> But-2-enoyl-[acyl-carrier protein] + H2O (R04428, EC 2.3.1.85, 4.2.1.-). Catalysed by fatty acid synthase, animal type: fasn; 3-hydroxyacyl-thioester dehydratase, animal type: 119230215.
(4) But-2-enoyl-[acyl-carrier protein] => Butyryl-[acp]. Butyryl-[acp] + NADP+ <=> But-2-enoyl-[acyl-carrier protein] + NADPH + H+ (R04430, EC 2.3.1.85, 1.3.1.-). Catalysed by fatty acid synthase, animal type: fasn; mitochondrial enoyl-[acyl-carrier protein] reductase / trans-2-enoyl-CoA reductase: mecr (119197899).
(5) Butyryl-[acp] + Malonyl-[acyl-carrier protein] => 3-Oxohexanoyl-[acp]. Butyryl-[acp] + Malonyl-[acyl-carrier protein] <=> 3-Oxohexanoyl-[acp] + CO2 + Acyl-carrier protein (R04952, EC 2.3.1.179, 2.3.1.85). Catalysed by fatty acid synthase, animal type: fasn; 3-oxoacyl-[acyl-carrier-protein] synthase II: oxsm.
(6) 3-Oxohexanoyl-[acp] => (3R)-3-Hydroxyhexanoyl-[acyl-carrier protein]. (3R)-3-Hydroxyhexanoyl-[acyl-carrier protein] + NADP+ <=> 3-Oxohexanoyl-[acp] + NADPH + H+ (R04953, EC 2.3.1.85, 1.1.1.-). Catalysed by fatty acid synthase, animal type: fasn; carbonyl reductase 4 / 3-oxoacyl-[acyl-carrier protein] reductase beta subunit: cbr4.
(7) (3R)-3-Hydroxyhexanoyl-[acyl-carrier protein] => trans-Hex-2-enoyl-[acp]. (3R)-3-Hydroxyhexanoyl-[acyl-carrier protein] <=> trans-Hex-2-enoyl-[acp] + H2O (R04954, EC 2.3.1.85, 4.2.1.-). Catalysed by fatty acid synthase, animal type: fasn; 3-hydroxyacyl-thioester dehydratase, animal type: 119230215.
(8) trans-Hex-2-enoyl-[acp] => Hexanoyl-[acp]. Hexanoyl-[acp] + NADP+ <=> trans-Hex-2-enoyl-[acp] + NADPH + H+ (R04956, EC 2.3.1.85, 1.3.1.-). Catalysed by fatty acid synthase, animal type: fasn; mitochondrial enoyl-[acyl-carrier protein] reductase / trans-2-enoyl-CoA reductase: mecr.
(9) Hexanoyl-[acp] + Malonyl-[acyl-carrier protein] => 3-Oxooctanoyl-[acp]. Hexanoyl-[acp] + Malonyl-[acyl-carrier protein] <=> 3-Oxooctanoyl-[acp] + CO2 + Acyl-carrier protein (R04957, EC 2.3.1.179, 2.3.1.85). Catalysed by fatty acid synthase, animal type: fasn; 3-oxoacyl-[acyl-carrier-protein] synthase II: oxsm.
(10) 3-Oxooctanoyl-[acp] => (3R)-3-Hydroxyoctanoyl-[acyl-carrier protein]. (3R)-3-Hydroxyoctanoyl-[acyl-carrier protein] + NADP+ <=> 3-Oxooctanoyl-[acp] + NADPH + H+ (R04536, EC 2.3.1.85, 1.1.1.-). Catalysed by fatty acid synthase, animal type: fasn; carbonyl reductase 4 / 3-oxoacyl-[acyl-carrier protein] reductase beta subunit: cbr4.
(11) (3R)-3-Hydroxyoctanoyl-[acyl-carrier protein] => trans-Oct-2-enoyl-[acp]. (3R)-3-Hydroxyoctanoyl-[acyl-carrier protein] <=> trans-Oct-2-enoyl-[acp] + H2O (R04537, EC 2.3.1.85, 4.2.1.-). Catalysed by fatty acid synthase, animal type: fasn; 3-hydroxyacyl-thioester dehydratase, animal type: 119230215.
(12) trans-Oct-2-enoyl-[acp] => Octanoyl-[acp]. Octanoyl-[acp] + NADP+ <=> trans-Oct-2-enoyl-[acp] + NADPH + H+ (R04959, EC 2.3.1.85, 1.3.1.-). Catalysed by fatty acid synthase, animal type: fasn; mitochondrial enoyl-[acyl-carrier protein] reductase / trans-2-enoyl-CoA reductase: mecr.
(13) Octanoyl-[acp] + Malonyl-[acyl-carrier protein] => 3-Oxodecanoyl-[acp]. Octanoyl-[acp] + Malonyl-[acyl-carrier protein] <=> 3-Oxodecanoyl-[acp] + CO2 + Acyl-carrier protein (R04960, EC 2.3.1.179, 2.3.1.85). Catalysed by fatty acid synthase, animal type: fasn; 3-oxoacyl-[acyl-carrier-protein] synthase II: oxsm.
(14) 3-Oxodecanoyl-[acp] => (3R)-3-Hydroxydecanoyl-[acyl-carrier protein]. (3R)-3-Hydroxydecanoyl-[acyl-carrier protein] + NADP+ <=> 3-Oxodecanoyl-[acp] + NADPH (R04534, EC 2.3.1.85, 1.1.1.-). Catalysed by fatty acid synthase, animal type: fasn; carbonyl reductase 4 / 3-oxoacyl-[acyl-carrier protein] reductase beta subunit: cbr4.
(15) (3R)-3-Hydroxydecanoyl-[acyl-carrier protein] => trans-Dec-2-enoyl-[acp]. (3R)-3-Hydroxydecanoyl-[acyl-carrier protein] <=> trans-Dec-2-enoyl-[acp] + H2O (R04535, EC 2.3.1.85, 4.2.1.-). Catalysed by fatty acid synthase, animal type: fasn; 3-hydroxyacyl-thioester dehydratase, animal type: 119230215.
(16) trans-Dec-2-enoyl-[acp] => Decanoyl-[acp]. Decanoyl-[acp] + NADP+ <=> trans-Dec-2-enoyl-[acp] + NADPH + H+ (R04962, EC 2.3.1.85, 1.3.1.-). Catalysed by fatty acid synthase, animal type: fasn; mitochondrial enoyl-[acyl-carrier protein] reductase / trans-2-enoyl-CoA reductase: mecr.
(17) Decanoyl-[acp] + Malonyl-[acyl-carrier protein] => 3-Oxododecanoyl-[acp]. Decanoyl-[acp] + Malonyl-[acyl-carrier protein] <=> 3-Oxododecanoyl-[acp] + CO2 + Acyl-carrier protein (R04963, EC 2.3.1.179, 2.3.1.85). Catalysed by fatty acid synthase, animal type: fasn; 3-oxoacyl-[acyl-carrier-protein] synthase II: oxsm.
(18) 3-Oxododecanoyl-[acp] => (3R)-3-Hydroxydodecanoyl-[acyl-carrier protein]. (3R)-3-Hydroxydodecanoyl-[acyl-carrier protein] + NADP+ <=> 3-Oxododecanoyl-[acp] + NADPH + H+ (R04964, EC 2.3.1.85, 1.1.1.-). Catalysed by fatty acid synthase, animal type: fasn; carbonyl reductase 4 / 3-oxoacyl-[acyl-carrier protein] reductase beta subunit: cbr4.
(19) (3R)-3-Hydroxydodecanoyl-[acyl-carrier protein] => trans-Dodec-2-enoyl-[acp]. (3R)-3-Hydroxydodecanoyl-[acyl-carrier protein] <=> trans-Dodec-2-enoyl-[acp] + H2O (R04965, EC 2.3.1.85, 4.2.1.-). Catalysed by fatty acid synthase, animal type: fasn; 3-hydroxyacyl-thioester dehydratase, animal type: 119230215.
(20) trans-Dodec-2-enoyl-[acp] => Dodecanoyl-[acyl-carrier protein]. Dodecanoyl-[acyl-carrier protein] + NADP+ <=> trans-Dodec-2-enoyl-[acp] + NADPH + H+ (R04725, EC 2.3.1.85, 1.3.1.-). Catalysed by fatty acid synthase, animal type: fasn; mitochondrial enoyl-[acyl-carrier protein] reductase / trans-2-enoyl-CoA reductase: mecr.
(21) Dodecanoyl-[acyl-carrier protein] + Malonyl-[acyl-carrier protein] => 3-Oxotetradecanoyl-[acp]. Dodecanoyl-[acyl-carrier protein] + Malonyl-[acyl-carrier protein] <=> 3-Oxotetradecanoyl-[acp] + CO2 + Acyl-carrier protein (R04726, EC 2.3.1.179, 2.3.1.85). Catalysed by fatty acid synthase, animal type: fasn; 3-oxoacyl-[acyl-carrier-protein] synthase II: oxsm.
(22) 3-Oxotetradecanoyl-[acp] => (3R)-3-Hydroxytetradecanoyl-[acyl-carrier protein]. (3R)-3-Hydroxytetradecanoyl-[acyl-carrier protein] + NADP+ <=> 3-Oxotetradecanoyl-[acp] + NADPH + H+ (R04566, EC 2.3.1.85, 1.1.1.-). Catalysed by fatty acid synthase, animal type: fasn; carbonyl reductase 4 / 3-oxoacyl-[acyl-carrier protein] reductase beta subunit: cbr4.
(23) (3R)-3-Hydroxytetradecanoyl-[acyl-carrier protein] => trans-Tetradec-2-enoyl-[acp]. (3R)-3-Hydroxytetradecanoyl-[acyl-carrier protein] <=> trans-Tetradec-2-enoyl-[acp] + H2O (R04568, EC 2.3.1.85, 4.2.1.-). Catalysed by fatty acid synthase, animal type: fasn; 3-hydroxyacyl-thioester dehydratase, animal type: 119230215.
(24) trans-Tetradec-2-enoyl-[acp] => Tetradecanoyl-[acp]. Tetradecanoyl-[acp] + NADP+ <=> trans-Tetradec-2-enoyl-[acp] + NADPH + H+ (R04967, EC 2.3.1.85, 1.3.1.-). Catalysed by fatty acid synthase, animal type: fasn; mitochondrial enoyl-[acyl-carrier protein] reductase / trans-2-enoyl-CoA reductase: mecr.
(25) Tetradecanoyl-[acp] + Malonyl-[acyl-carrier protein] => 3-Oxohexadecanoyl-[acp]. Tetradecanoyl-[acp] + Malonyl-[acyl-carrier protein] <=> 3-Oxohexadecanoyl-[acp] + CO2 + Acyl-carrier protein (R04968, EC 2.3.1.179, 2.3.1.85). Catalysed by fatty acid synthase, animal type: fasn; 3-oxoacyl-[acyl-carrier-protein] synthase II: oxsm.
(26) 3-Oxohexadecanoyl-[acp] => (3R)-3-Hydroxypalmitoyl-[acyl-carrier protein]. (3R)-3-Hydroxypalmitoyl-[acyl-carrier protein] + NADP+ <=> 3-Oxohexadecanoyl-[acp] + NADPH + H+ (R04543, EC 2.3.1.85, 1.1.1.-). Catalysed by fatty acid synthase, animal type: fasn; carbonyl reductase 4 / 3-oxoacyl-[acyl-carrier protein] reductase beta subunit: cbr4.
(27) (3R)-3-Hydroxypalmitoyl-[acyl-carrier protein] => trans-Hexadec-2-enoyl-[acp]. (3R)-3-Hydroxypalmitoyl-[acyl-carrier protein] <=> trans-Hexadec-2-enoyl-[acp] + H2O (R04544, EC 2.3.1.85, 4.2.1.-). Catalysed by fatty acid synthase, animal type: fasn; 3-hydroxyacyl-thioester dehydratase, animal type: 119230215.
(28) trans-Hexadec-2-enoyl-[acp] => Hexadecanoyl-[acp]. Hexadecanoyl-[acp] + NADP+ <=> trans-Hexadec-2-enoyl-[acp] + NADPH + H+ (R04970, EC 2.3.1.85, 1.3.1.-). Catalysed by fatty acid synthase, animal type: fasn; mitochondrial enoyl-[acyl-carrier protein] reductase / trans-2-enoyl-CoA reductase: mecr.

beta-Oxidation (module M00087, complete in this genome):
(1) Palmitoyl-CoA => trans-Hexadec-2-enoyl-CoA. Palmitoyl-CoA + FAD <=> trans-Hexadec-2-enoyl-CoA + FADH2 (R01279, EC 1.3.3.6, 1.3.8.7, 1.3.8.8, 1.3.8.9). Catalysed by acyl-CoA oxidase: acox1 (119217344), acox3 (119222684); acyl-CoA dehydrogenase: acadm (119209662); long-chain-acyl-CoA dehydrogenase: acadl (119223123); very long chain acyl-CoA dehydrogenase: acadvl (119222335).
(2) trans-Hexadec-2-enoyl-CoA <=> (S)-3-Hydroxyhexadecanoyl-CoA. (S)-3-Hydroxyhexadecanoyl-CoA <=> trans-Hexadec-2-enoyl-CoA + H2O (R04738, EC 4.2.1.17). Catalysed by enoyl-CoA hydratase: echs1 (119214324); enoyl-CoA hydratase / 3-hydroxyacyl-CoA dehydrogenase / 3,2-trans-enoyl-CoA isomerase: ehhadh (119228649); enoyl-CoA hydratase / long-chain 3-hydroxyacyl-CoA dehydrogenase: hadhab (119227720).
(3) (S)-3-Hydroxyhexadecanoyl-CoA <=> 3-Oxopalmitoyl-CoA. (S)-3-Hydroxyhexadecanoyl-CoA + NAD+ <=> 3-Oxopalmitoyl-CoA + NADH + H+ (R04737, EC 1.1.1.211, 1.1.1.35). Catalysed by 3-hydroxyacyl-CoA dehydrogenase: hadh (119217779); enoyl-CoA hydratase / 3-hydroxyacyl-CoA dehydrogenase / 3,2-trans-enoyl-CoA isomerase: ehhadh; enoyl-CoA hydratase / long-chain 3-hydroxyacyl-CoA dehydrogenase: hadhab.
(4) 3-Oxopalmitoyl-CoA <=> Tetradecanoyl-CoA + Acetyl-CoA. Tetradecanoyl-CoA + Acetyl-CoA <=> CoA + 3-Oxopalmitoyl-CoA (R03991, EC 2.3.1.16). Catalysed by acetyl-CoA acyltransferase 2: acaa2 (119225245); acetyl-CoA acyltransferase: hadhb (119194992); acetyl-CoA acyltransferase 1: acaa1 (119217976).
(5) Tetradecanoyl-CoA => trans-Tetradec-2-enoyl-CoA. Tetradecanoyl-CoA + FAD <=> trans-Tetradec-2-enoyl-CoA + FADH2 (R03990, EC 1.3.3.6, 1.3.8.7, 1.3.8.8, 1.3.8.9). Catalysed by acyl-CoA oxidase: acox1, acox3; acyl-CoA dehydrogenase: acadm; long-chain-acyl-CoA dehydrogenase: acadl; very long chain acyl-CoA dehydrogenase: acadvl.
(6) trans-Tetradec-2-enoyl-CoA <=> (S)-3-Hydroxytetradecanoyl-CoA. (S)-3-Hydroxytetradecanoyl-CoA <=> trans-Tetradec-2-enoyl-CoA + H2O (R04740, EC 4.2.1.17). Catalysed by enoyl-CoA hydratase: echs1; enoyl-CoA hydratase / 3-hydroxyacyl-CoA dehydrogenase / 3,2-trans-enoyl-CoA isomerase: ehhadh; enoyl-CoA hydratase / long-chain 3-hydroxyacyl-CoA dehydrogenase: hadhab.
(7) (S)-3-Hydroxytetradecanoyl-CoA <=> 3-Oxotetradecanoyl-CoA. (S)-3-Hydroxytetradecanoyl-CoA + NAD+ <=> 3-Oxotetradecanoyl-CoA + NADH (R04739, EC 1.1.1.211, 1.1.1.35). Catalysed by 3-hydroxyacyl-CoA dehydrogenase: hadh; enoyl-CoA hydratase / 3-hydroxyacyl-CoA dehydrogenase / 3,2-trans-enoyl-CoA isomerase: ehhadh; enoyl-CoA hydratase / long-chain 3-hydroxyacyl-CoA dehydrogenase: hadhab.
(8) 3-Oxotetradecanoyl-CoA <=> Lauroyl-CoA + Acetyl-CoA. Lauroyl-CoA + Acetyl-CoA <=> CoA + 3-Oxotetradecanoyl-CoA (R03858, EC 2.3.1.16). Catalysed by acetyl-CoA acyltransferase 2: acaa2; acetyl-CoA acyltransferase: hadhb; acetyl-CoA acyltransferase 1: acaa1.
(9) Lauroyl-CoA => 2-trans-Dodecenoyl-CoA. Lauroyl-CoA + FAD <=> 2-trans-Dodecenoyl-CoA + FADH2 (R03857, EC 1.3.3.6, 1.3.8.7, 1.3.8.8). Catalysed by acyl-CoA oxidase: acox1, acox3; acyl-CoA dehydrogenase: acadm; long-chain-acyl-CoA dehydrogenase: acadl.
(10) 2-trans-Dodecenoyl-CoA <=> (S)-3-Hydroxydodecanoyl-CoA. (S)-3-Hydroxydodecanoyl-CoA <=> 2-trans-Dodecenoyl-CoA + H2O (R04170, EC 4.2.1.17). Catalysed by enoyl-CoA hydratase: echs1; enoyl-CoA hydratase / 3-hydroxyacyl-CoA dehydrogenase / 3,2-trans-enoyl-CoA isomerase: ehhadh; enoyl-CoA hydratase / long-chain 3-hydroxyacyl-CoA dehydrogenase: hadhab.
(11) (S)-3-Hydroxydodecanoyl-CoA <=> 3-Oxododecanoyl-CoA. (S)-3-Hydroxydodecanoyl-CoA + NAD+ <=> 3-Oxododecanoyl-CoA + NADH + H+ (R04741, EC 1.1.1.211, 1.1.1.35). Catalysed by 3-hydroxyacyl-CoA dehydrogenase: hadh; enoyl-CoA hydratase / 3-hydroxyacyl-CoA dehydrogenase / 3,2-trans-enoyl-CoA isomerase: ehhadh; enoyl-CoA hydratase / long-chain 3-hydroxyacyl-CoA dehydrogenase: hadhab.
(12) 3-Oxododecanoyl-CoA <=> Decanoyl-CoA + Acetyl-CoA. Decanoyl-CoA + Acetyl-CoA <=> CoA + 3-Oxododecanoyl-CoA (R04742, EC 2.3.1.16). Catalysed by acetyl-CoA acyltransferase 2: acaa2; acetyl-CoA acyltransferase: hadhb; acetyl-CoA acyltransferase 1: acaa1.
(13) Decanoyl-CoA => trans-Dec-2-enoyl-CoA. Decanoyl-CoA + FAD <=> trans-Dec-2-enoyl-CoA + FADH2 (R04754, EC 1.3.3.6, 1.3.8.7, 1.3.8.8). Catalysed by acyl-CoA oxidase: acox1, acox3; acyl-CoA dehydrogenase: acadm; long-chain-acyl-CoA dehydrogenase: acadl.
(14) trans-Dec-2-enoyl-CoA <=> (S)-Hydroxydecanoyl-CoA. (S)-Hydroxydecanoyl-CoA <=> trans-Dec-2-enoyl-CoA + H2O (R04744, EC 4.2.1.17). Catalysed by enoyl-CoA hydratase: echs1; enoyl-CoA hydratase / 3-hydroxyacyl-CoA dehydrogenase / 3,2-trans-enoyl-CoA isomerase: ehhadh; enoyl-CoA hydratase / long-chain 3-hydroxyacyl-CoA dehydrogenase: hadhab.
(15) (S)-Hydroxydecanoyl-CoA <=> 3-Oxodecanoyl-CoA. (S)-Hydroxydecanoyl-CoA + NAD+ <=> 3-Oxodecanoyl-CoA + NADH + H+ (R04743, EC 1.1.1.211, 1.1.1.35). Catalysed by 3-hydroxyacyl-CoA dehydrogenase: hadh; enoyl-CoA hydratase / 3-hydroxyacyl-CoA dehydrogenase / 3,2-trans-enoyl-CoA isomerase: ehhadh; enoyl-CoA hydratase / long-chain 3-hydroxyacyl-CoA dehydrogenase: hadhab.
(16) 3-Oxodecanoyl-CoA <=> Octanoyl-CoA + Acetyl-CoA. Octanoyl-CoA + Acetyl-CoA <=> CoA + 3-Oxodecanoyl-CoA (R03778, EC 2.3.1.16). Catalysed by acetyl-CoA acyltransferase 2: acaa2; acetyl-CoA acyltransferase: hadhb; acetyl-CoA acyltransferase 1: acaa1.
(17) Octanoyl-CoA => trans-Oct-2-enoyl-CoA. Octanoyl-CoA + FAD <=> trans-Oct-2-enoyl-CoA + FADH2 (R03777, EC 1.3.3.6, 1.3.8.7, 1.3.8.8). Catalysed by acyl-CoA oxidase: acox1, acox3; acyl-CoA dehydrogenase: acadm; long-chain-acyl-CoA dehydrogenase: acadl.
(18) trans-Oct-2-enoyl-CoA <=> (S)-3-Hydroxyoctanoyl-CoA. (S)-3-Hydroxyoctanoyl-CoA <=> trans-Oct-2-enoyl-CoA + H2O (R04746, EC 4.2.1.17). Catalysed by enoyl-CoA hydratase: echs1; enoyl-CoA hydratase / 3-hydroxyacyl-CoA dehydrogenase / 3,2-trans-enoyl-CoA isomerase: ehhadh; enoyl-CoA hydratase / long-chain 3-hydroxyacyl-CoA dehydrogenase: hadhab.
(19) (S)-3-Hydroxyoctanoyl-CoA <=> 3-Oxooctanoyl-CoA. (S)-3-Hydroxyoctanoyl-CoA + NAD+ <=> 3-Oxooctanoyl-CoA + NADH + H+ (R04745, EC 1.1.1.211, 1.1.1.35). Catalysed by 3-hydroxyacyl-CoA dehydrogenase: hadh; enoyl-CoA hydratase / 3-hydroxyacyl-CoA dehydrogenase / 3,2-trans-enoyl-CoA isomerase: ehhadh; enoyl-CoA hydratase / long-chain 3-hydroxyacyl-CoA dehydrogenase: hadhab.
(20) 3-Oxooctanoyl-CoA <=> Hexanoyl-CoA + Acetyl-CoA. Hexanoyl-CoA + Acetyl-CoA <=> CoA + 3-Oxooctanoyl-CoA (R04747, EC 2.3.1.16). Catalysed by acetyl-CoA acyltransferase 2: acaa2; acetyl-CoA acyltransferase: hadhb; acetyl-CoA acyltransferase 1: acaa1.
(21) Hexanoyl-CoA => trans-Hex-2-enoyl-CoA. Hexanoyl-CoA + FAD <=> trans-Hex-2-enoyl-CoA + FADH2 (R04751, EC 1.3.3.6, 1.3.8.1, 1.3.8.5, 1.3.8.7, 1.3.8.8). Catalysed by acyl-CoA oxidase: acox1, acox3; butyryl-CoA dehydrogenase: acads (119227043); acyl-CoA dehydrogenase: acadm; long-chain-acyl-CoA dehydrogenase: acadl; short-chain 2-methylacyl-CoA dehydrogenase: acadsb (119213264).
(22) trans-Hex-2-enoyl-CoA <=> (S)-Hydroxyhexanoyl-CoA. (S)-Hydroxyhexanoyl-CoA <=> trans-Hex-2-enoyl-CoA + H2O (R04749, EC 4.2.1.17). Catalysed by enoyl-CoA hydratase: echs1; enoyl-CoA hydratase / 3-hydroxyacyl-CoA dehydrogenase / 3,2-trans-enoyl-CoA isomerase: ehhadh; enoyl-CoA hydratase / long-chain 3-hydroxyacyl-CoA dehydrogenase: hadhab.
